One subsystem of AGORA2 Staphylococcus aureus M1578, a genome-scale metabolic model of Staphylococcus aureus M1578, version 2.01: 3 reactions and 8 genes.

reaction | equation | compartment | EC | gene rule | PMID
Superoxide Dismutase | 2 H+ + 2 superoxide => Hydrogen peroxide + O2 | cytosol | 1.15.1.1 | (UES_RS04490 or UES_RS11415) or (UES_RS04490 or UES_RS11415) | -
hydrogen peroxide reductase (thioredoxin) | Hydrogen peroxide + Reduced thioredoxin => 2 H2O + Oxidized thioredoxin | cytosol | 1.11.1.7 | UES_RS07755 or UES_RS07785 or UES_RS09385 or UES_RS13510 or UES_RS16385 | -
Hydrogen-Peroxide:Hydrogen-Peroxide Oxidoreductase Ec:1.11.1.6 | 2 Hydrogen peroxide => 2 H2O + O2 | cytosol | 1.11.1.6 | UES_RS10350 | -

Subsystem: ROS detoxification